AGORA2 Helicobacter pylori CPY6081: N-glycan degradation
Organism: Helicobacter pylori CPY6081
3 reactions and 3 genes.
Reactions are grouped by the subsystem they have in other AGORA2 strains.

reaction | equation | compartment | EC | gene rule | PMID
CMP-N-acetylneuraminate:alpha-N-acetylneuraminyl-2,3-beta-D-galactoside alpha-2,8-N-acetylneuraminyltransferase | CMP-N-acetyl-beta-neuraminate(2-) + alpha-N-acetylneuraminosyl-(2->3)-beta-D-galactosyl-(1->4)-beta-D-glucosylceramide(1-) <-> CMP + GD3 + H+ | cytoplasm | - | AYS39_RS02500 | -
CMP-N-acetylneuraminate:alpha-N-acetylneuraminyl-2,3-beta-D-galactoside alpha-2,8-N-acetylneuraminyltransferase | alpha-N-Acetylneuraminyl-2,3-beta-D-galactosyl-R + CMP-N-acetyl-beta-neuraminate(2-) <-> alpha-N-Acetylneuraminyl-2,8-alpha-N-acetylneuraminyl-2,3-beta-D- galactosyl-R + CMP + H+ | cytoplasm | - | AYS39_RS02500 | -
UDP-alpha-D-galactose:D-galactosyl-(1->4)-beta-D-glucosyl-R 3-beta-galactosyltransferase | D-Galactosyl-1,4-beta-D-glucosyl-R + UDP-D-galactose(2-) <-> D-Galactosyl-1,3-beta-D-galactosyl-1,4-beta-D-glucosyl-R + H+ + UDP | cytoplasm | - | WP_001142284.1 or AYS39_RS03885 | -

Genes: AYS39_RS02500, WP_001142284.1, AYS39_RS03885